Cardiolipin Biosynthesis CL(a-13:0/i-17:0/i-18:0/a-17:0)[rac] (PW471184)

Organism: Homo sapiens
Category: Metabolic

Description:
Cardiolipin (CL) is an important component of the inner mitochondrial membrane where it constitutes about 20% of the total lipid composition. It is essential for the optimal function of numerous enzymes that are involved in mitochondrial energy metabolism (Wikipedia). Cardiolipin biosynthesis occurs mainly in the mitochondria, but there also exists an alternative synthesis route for CDP-diacylglycerol that takes place in the endoplasmic reticulum. This second route may supplement this pathway. All membrane-localized enzymes are coloured dark green in the image. First, dihydroxyacetone phosphate (or glycerone phosphate) from glycolysis is used by the cytosolic enzyme glycerol-3-phosphate dehydrogenase [NAD(+)] to synthesize sn-glycerol 3-phosphate. Second, the mitochondrial outer membrane enzyme glycerol-3-phosphate acyltransferase esterifies an acyl-group to the sn-1 position of sn-glycerol 3-phosphate to form 1-acyl-sn-glycerol 3-phosphate (lysophosphatidic acid or LPA). Third, the enzyme 1-acyl-sn-glycerol-3-phosphate acyltransferase converts LPA into phosphatidic acid (PA or 1,2-diacyl-sn-glycerol 3-phosphate) by esterifying an acyl-group to the sn-2 position of the glycerol backbone. PA is then transferred to the inner mitochondrial membrane to continue cardiolipin synthesis. Fourth, magnesium-dependent phosphatidate cytidylyltransferase catalyzes the conversion of PA into CDP-diacylglycerol. Fifth, CDP-diacylglycerol--glycerol-3-phosphate 3-phosphatidyltransferase synthesizes phosphatidylglycerophosphate (PGP). Sixth, phosphatidylglycerophosphatase and protein-tyrosine phosphatase dephosphorylates PGP to form phosphatidylglycerol (PG). Last, cardiolipin synthase catalyzes the synthesis of cardiolipin by transferring a phosphatidyl group from a second CDP-diacylglycerol to PG. It requires a divalent metal cation cofactor.

Proteins:
Glycerol-3-phosphate dehydrogenase [NAD(+)], cytoplasmic (GPD1, P21695); 1-Acyl-sn-glycerol-3-phosphate acyltransferase epsilon (AGPAT5, Q9NUQ2); Phosphatidate cytidylyltransferase 2 (CDS2, O95674); CDP-diacylglycerol--glycerol-3-phosphate 3-phosphatidyltransferase, mitochondrial (PGS1, Q32NB8); Phosphatidylglycerophosphatase and protein-tyrosine phosphatase 1 (PTPMT1, Q8WUK0); Cardiolipin synthase (CRLS1, Q9UJA2); Glycerol-3-phosphate acyltransferase

Genes in the diagram:
GPAM

Metabolites:
Anteisotridecanoyl-CoA; CDP-DG(a-13:0/i-17:0); CDP-DG(i-18:0/a-17:0); Coenzyme A; Cytidine monophosphate; Cytidine triphosphate; Dihydroxyacetone phosphate; Glycerol 3-phosphate; Hydrogen Ion; Isoheptadecanoyl-CoA; LysoPA(a-13:0/0:0); NAD; NADH; PA(a-13:0/i-17:0); PG(16:0/16:0); PGP(a-13:0/i-17:0); Phosphate; Pyrophosphate; Water

Reactions among these elements:
1. Dihydroxyacetone phosphate + NADH => Glycerol 3-phosphate + NAD; catalysed by Glycerol-3-phosphate dehydrogenase [NAD(+)], cytoplasmic (GPD1)
2. Anteisotridecanoyl-CoA + Glycerol 3-phosphate => Coenzyme A + LysoPA(a-13:0/0:0); catalysed by Glycerol-3-phosphate acyltransferase (GPAM)
3. LysoPA(a-13:0/0:0) + Isoheptadecanoyl-CoA => PA(a-13:0/i-17:0) + Coenzyme A; catalysed by 1-Acyl-sn-glycerol-3-phosphate acyltransferase epsilon (AGPAT5)
4. Cytidine triphosphate + PA(a-13:0/i-17:0) => Pyrophosphate + CDP-DG(a-13:0/i-17:0); catalysed by Phosphatidate cytidylyltransferase 2 (CDS2)
5. CDP-DG(a-13:0/i-17:0) + Glycerol 3-phosphate => PGP(a-13:0/i-17:0) + Cytidine monophosphate; catalysed by CDP-diacylglycerol--glycerol-3-phosphate 3-phosphatidyltransferase, mitochondrial (PGS1)

References:
PMID 16678169, PMID 21173190, PMID 22409430, PMID 16460752